One subsystem of 1496.17322.PATRIC.KEGGprot.bhi (csbl/cdifficile_diet_interactions), a genome-scale metabolic model of an organism or community that the file does not name: 6 reactions and 6 genes.
The model file names no subsystems; reactions are grouped by the subsystem or pathway that their identifiers have in BiGG, VMH, KEGG or MetaCyc, so a group may be only a fragment of its pathway.
The model names genes by KEGG entries, such as pdc:CDIF630_03250. These are probably homologs, not this organism's own genes.

1. 3,4-Dihydroxyphenylglycolaldehyde Reductase, EC 1.1.1.1
   3,4-Dihydroxymandelaldehyde + NADH + H+ <-> 3,4-Dihydroxyphenylethyleneglycol + NAD  (cytosol)
   Genes: pdc:CDIF630_03250 or toc:Toce_0214 or pdc:CDIF630_03291 or cdf:CD630_03340

2. 3-Fumarylpyruvate Fumarylhydrolase, EC 3.7.1.-, 3.7.1.20, 3.7.1.5
   3-Fumarylpyruvate + H2O -> Fumarate + Pyruvate + H+  (cytosol)
   Genes: gej:A0V43_04730 or aqt:FN924_17550

3. Homogentisate:oxygen 1,2-oxidoreductase (decyclizing), EC 1.13.11.5
   O2 + Homogentisate -> 4-Maleylacetoacetate + H+  (cytosol)

4. Maleylacetoacetate Isomerase, EC 5.2.1.2
   4-Maleylacetoacetate <-> Fumarylacetoacetate  (cytosol)

5. 4-Fumarylacetoacetate Fumarylhydrolase, EC 3.7.1.2
   Fumarylacetoacetate + H2O -> H+ + Fumarate + Acetoacetate  (cytosol)

6. 4-Hydroxyphenylpyruvate:oxygen oxidoreductase (decarboxylating), EC 1.2.3.13
   2 p-hydroxyphenylpyruvate + O2 -> 2 4-Hydroxyphenylacetate + 2 CO2  (cytosol)

Subsystem: Tyrosine metabolism